Pentose and glucuronate interconversions in an organism or community that the file does not name
Subsystem of universe_grampos (cdanielmachado/carveme), a genome-scale metabolic model of an organism or community that the file does not name. It holds 7 reactions.
The model file names no subsystems; reactions are grouped by the subsystem or pathway that their identifiers have in BiGG, VMH, KEGG or MetaCyc, so a group may be only a fragment of its pathway.

1. Alpha-N-arabinofuranosidase (ABFA)
   Alpha-L-Arabinan (3 subunits) + 2 H2O => 3 L-Arabinose  (extracellular space)

2. D-arabinitol transport in via proton symporter (ABTpp2)
   D-Arabitol [extracellular space] + H+ [extracellular space] => D-Arabitol [cytosol] + H+ [cytosol]

3. D-arabitol dehydrogenase (ABTDG), EC 1.1.1.11
   D-Arabitol + NAD+ <=> H+ + NADH + D-Xylulose  (cytosol)

4. Arabinose reductase (ARABR), EC 1.1.1.2, 1.1.1.21
   L-Arabinose + H+ + NADPH => L Arabinitol + NADP+  (cytosol)

5. Ribitol transport in via proton symporter (Rbtt2)
   H+ [extracellular space] + Ribitol [extracellular space] => H+ [cytosol] + Ribitol [cytosol]

6. Ribitol dehydrogenase (RBTDG), EC 1.1.1.56
   NAD+ + Ribitol <=> H+ + NADH + D-Ribulose  (cytosol)

7. D-ribulokinase (D-ribulose) (RBK_Dr), EC 2.7.1.16, 2.7.1.47
   ATP + D-Ribulose => ADP + H+ + D-Ribulose 5-phosphate  (cytosol)